One subsystem of bh_gapfilled_model (danielriosgarza/FastNNGapfiller), a genome-scale metabolic model of an organism or community that the file does not name: 6 reactions and 40 genes.
The model file names no subsystems; reactions are grouped by the subsystem or pathway that their identifiers have in BiGG, VMH, KEGG or MetaCyc, so a group may be only a fragment of its pathway.

reaction | equation | compartment | EC | gene rule | PMID
Nitrite reductase (NAD(P)H) | Nitrite + 3 NADPH + 5 H+ => 3 NADP + NH3 + 2 H2O | cytosol | 1.7.1.4 | EEG48104 or EEG48427 or EEG51000 or EEG49801 or EEG49926 or EEG49917 or EEG50904 or EEG50404 or EEG49577 or EEG50321 or EEG49581 or EEG47930 or EEG48924 or EEG48303 or EEG48501 or EEG49748 or EEG49918 or EEG50969 or EEG48345 or EEG50902 or EEG49078 | -
ammonia:NAD+ oxidoreductase | H2O + NAD + NH3 <=> Hydroxylamine + NADH + 2 H+ | cytosol | 1.7.1.10, 1.7.99.1 | EEG50768 or EEG47847 or EEG47751 or EEG50408 or EEG48428 or EEG50549 or EEG50049 or EEG49302 or EEG49634 or EEG49530 or EEG48109 or EEG49329 or EEG50654 or EEG49312 or EEG48047 or EEG47367 or EEG47599 or EEG49512 or EEG49458 | -
rxn40264_c0 | NH3 + Nitrite <=> 2 H2O + H+ + N2 | cytosol | - | - | -
reduced ferredoxin:dinitrogen oxidoreductase (ATP-hydrolysing) | 16 H2O + 16 ATP + N2 + 8 Reducedferredoxin => 16 ADP + 16 Phosphate + 2 NH3 + 6 H+ + 8 Oxidizedferredoxin + H2 | cytosol | 1.18.6.1 | - | -
ammonium-hydroxide:NADP+ oxidoreductase | 3 NADH + 5 H+ + Nitrite => 2 H2O + 3 NAD + NH3 | cytosol | 1.6.6.-, 1.7.1.15, 1.7.1.4 | EEG48104 or EEG48427 or EEG51000 or EEG49801 or EEG49926 or EEG49917 or EEG50904 or EEG50404 or EEG49577 or EEG50321 or EEG49581 or EEG47930 or EEG48924 or EEG48303 or EEG48501 or EEG49748 or EEG49918 or EEG50969 or EEG48345 or EEG50902 or EEG49078 | -
carbamate hydro-lyase | Carbamate + 2 H+ => CO2 + NH3 | cytosol | 3.5.1.110, 4.2.1.104 | - | -

Subsystem: Nitrogen metabolism